One subsystem of Gut microbiome atlas model msp_0030, a genome-scale metabolic model of Klebsiella pneumoniae (metagenomic species pangenome msp_0030): 10 reactions.
The model file names no subsystems; reactions are grouped by the subsystem or pathway that their identifiers have in BiGG, VMH, KEGG or MetaCyc, so a group may be only a fragment of its pathway.

1. 4-hydroxybenzoate,NADH:oxygen oxidoreductase (3-hydroxylating), EC 1.14.13.2, 1.14.13.33
   NADPH + O2 + H+ + 4-Hydroxybenzoate -> H2O + NADP + Protocatechuate  (cytosol)

2. Protocatechuate:oxygen 3,4-oxidoreductase (decyclizing), EC 1.13.11.3
   O2 + Protocatechuate -> 2 H+ + 3-Carboxy-cis,cis-muconate  (cytosol)

3. 2-Carboxy-2,5-dihydro-5-oxofuran-2-acetate lyase (decyclizing), EC 5.5.1.2
   4-Carboxymuconolactone <-> H+ + 3-Carboxy-cis,cis-muconate  (cytosol)

4. (S)-3-Hydroxybutanoyl-CoA:NADP+ oxidoreductase, EC 1.1.1.157
   NADPH + H+ + Acetoacetyl-CoA -> NADP + (S)-3-Hydroxybutyryl-CoA  (cytosol)

5. 4-Carboxymuconolactone carboxy-lyase, EC 4.1.1.44
   H+ + 4-Carboxymuconolactone <-> CO2 + 3-oxoadipate-enol-lactone  (cytosol)

6. 4-Carboxymethylbut-3-en-4-olide enol-lactonohydrolase, EC 3.1.1.24
   H2O + 3-oxoadipate-enol-lactone -> H+ + 3-Oxoadipate  (cytosol)

7. Succinyl-CoA:3-oxoadipate CoA-transferase, EC 2.8.3.6
   Succinyl-CoA + 3-Oxoadipate <-> Succinate + 3-Oxoadipyl-CoA  (cytosol)

8. 2-Hydroxy-2-hydropyrone-4,6-dicarboxylate:NAD+ 6-oxidoreductase, EC 1.2.1.45
   NAD + 2-Hydroxy-2-hydropyrone-4,6-dicarboxylate -> NADH + H+ + 2-Pyrone-4,6-dicarboxylate  (cytosol)

9. 2-Hydroxy-2-hydropyrone-4,6-dicarboxylate:NADP+ 6-oxidoreductase, EC 1.2.1.45
   NADP + 2-Hydroxy-2-hydropyrone-4,6-dicarboxylate <-> NADPH + H+ + 2-Pyrone-4,6-dicarboxylate  (cytosol)

10. 3-hydroxypimeloyl-CoA:NAD+ oxidoreductase, EC 1.1.1.259
   NADH + H+ + 3-Ketopimelyl-CoA -> NAD + 3-Hydroxypimelyl-CoA  (cytosol)

Subsystem: Benzoate degradation